Galactose metabolism in Fannyhessea vaginae
Subsystem of 82135.84 (emmamglass/bacterialvaginosis_interactions), a genome-scale metabolic model of Fannyhessea vaginae. It holds 14 reactions and 25 genes.
The model file names no subsystems; reactions are grouped by the subsystem or pathway that their identifiers have in BiGG, VMH, KEGG or MetaCyc, so a group may be only a fragment of its pathway.
Gene identifiers with a prefix, such as sagn:W903_0545, appear to be sequence matches in KEGG and can belong to other species.

1. Protein-N(pai)-phosphohistidine:sugar N(pai)-phosphotransferase (rxn06934_c), EC 2.7.1.69
   Dulcose + Protein N-pros-phosphohistidine <-> Galactitol 1-phosphate + Protein histidine  (cytosol)
   Genes: sagn:W903_0545 or tey:GLW17_04150 or actz:CWT12_10990 or ols:Olsu_0113 or ols:Olsu_1696 or ols:Olsu_0109 or sanc:SANR_0205

2. Protein-N(pai)-phosphohistidine:N-Acetyl-D-galactosamine N(pai)-phosphotransferase (rxn15728_c), EC 2.7.1.69
   N-Acetyl-beta-D-galactosamine + Protein N-pros-phosphohistidine <-> N-Acetyl-D-galactosamine 6-phosphate + Protein histidine  (cytosol)
   Genes: apv:Apar_1068 or spoa:EQM13_13880 or cgo:Corgl_0407 or esg:EsVE80_19210 or cgo:Corgl_0406

3. Protein-N(Pai)-Phosphohistidine:D-Galactosamine N(Pai)-Phosphotransferase (rxn11879_c), EC 2.7.1.69
   D-Chondrosamine + Protein N-pros-phosphohistidine <-> D-Galactosamine 6-phosphate + Protein histidine  (cytosol)
   Genes: apv:Apar_1068

4. Protein-N(pai)-phosphohistidine:sugar N(pai)-phosphotransferase (rxn15459_c), EC 2.7.1.69
   beta-Lactose + Protein N-pros-phosphohistidine <-> Lactose-6-phosphate + Protein histidine  (cytosol)
   Genes: eat:EAT1b_1051 or spat:A0O21_01305 or scap:AYP1020_1384 or lhf:JCM16775_1974 or smu:SMU_1491 or cac:CA_C2965

5. 4-epimerase (rxn38829_c), EC 5.1.3.2
   UDP-glucose <-> UDP-galactose  (cytosol)
   Genes: pcat:Pcatena_13240

6. UDP-D-galactopyranose furanomutase (rxn00358_c), EC 5.4.99.9
   UDP-galactose <-> UDP-D-galacto-1,4-furanose  (cytosol)
   Genes: caer:CSV91_01425

7. CTP:D-Tagatose 6-phosphate 1-phosphotransferase (rxn32803_c), EC 2.7.1.11
   D-Tagatose 6-phosphate + CTP <-> CDP + D-Tagatose 1,6-biphosphate + H+  (cytosol)
   Genes: ols:Olsu_0536

8. ITP:D-Tagatose 6-phosphate 1-phosphotransferase (rxn32571_c), EC 2.7.1.11
   ITP + D-Tagatose 6-phosphate <-> IDP + H+ + D-Tagatose 1,6-biphosphate  (cytosol)
   Genes: ols:Olsu_0536

9. UTP:D-Tagatose 6-phosphate 1-phosphotransferase (rxn32492_c), EC 2.7.1.11
   UTP + D-Tagatose 6-phosphate <-> UDP + H+ + D-Tagatose 1,6-biphosphate  (cytosol)
   Genes: ols:Olsu_0536

10. ATP:D-tagatose-6-phosphate 1-phosphotransferase (rxn33087_c), EC 2.7.1.11, 2.7.1.144, 2.7.1.56
   ATP + D-Tagatose 6-phosphate <-> ADP + H+ + D-Tagatose 1,6-biphosphate  (cytosol)
   Genes: ols:Olsu_0536 or caer:CSV91_06160

11. D-Tagatose 1,6-Bisphosphate D-Glyceraldehyde-3-Phosphate-Lyase (Glycerone-Phosphate-Forming) (rxn00787_c), EC 4.1.2.40
   D-Tagatose 1,6-biphosphate <-> Glycerone-phosphate + Glyceraldehyde3-phosphate  (cytosol)
   Genes: apv:Apar_1070

12. Stachyose Fructohydrolase (rxn33560_c), EC 3.2.1.26
   Stachyose + H2O <-> Manninotriose + D-Fructose  (cytosol)
   Genes: strn:SNAG_1499 or kpj:N559_3834

13. Sucrose Alpha-Glucohydrolase (rxn33488_c), EC 3.2.1.10, 3.2.1.20, 3.2.1.26
   H2O + Sucrose <-> D-Fructose + ALPHA-D-GLUCOSE  (cytosol)
   Genes: strn:SNAG_1499 or kpj:N559_3834

14. Raffinose Fructohydrolase (rxn31954_c), EC 3.2.1.26
   Melitose + H2O <-> Melibiose + D-Fructose  (cytosol)
   Genes: strn:SNAG_1499 or kpj:N559_3834

Genes: sagn:W903_0545, tey:GLW17_04150, actz:CWT12_10990, ols:Olsu_0113, ols:Olsu_1696, ols:Olsu_0109, sanc:SANR_0205, pcat:Pcatena_13240, apv:Apar_1068, spoa:EQM13_13880, cgo:Corgl_0407, esg:EsVE80_19210, cgo:Corgl_0406, eat:EAT1b_1051, spat:A0O21_01305, scap:AYP1020_1384, lhf:JCM16775_1974, smu:SMU_1491, cac:CA_C2965, ols:Olsu_0536, caer:CSV91_06160, apv:Apar_1070, strn:SNAG_1499, kpj:N559_3834, caer:CSV91_01425